A KEGG organism pathway
Organism: Alteromonas sp. B31-7 (Prokaryotes > Bacteria > other Gammaproteobacteria > Alteromonas)
Genes are placed on KEGG's reference pathway by orthology. The organism may not use every step.
Only part of this genome's gene assignments is listed here.

Reaction sequence 1 (genes listed for only part of it):
(1) Pimeloyl-[acyl-carrier protein] => 8-Amino-7-oxononanoate. Reaction R10124.
(2) New starting compound: Pimeloyl-CoA => 8-Amino-7-oxononanoate. Reaction R03210.
(3) 8-Amino-7-oxononanoate => 7,8-Diaminononanoate. S-Adenosyl-L-methionine + 8-Amino-7-oxononanoate <=> S-Adenosyl-4-methylthio-2-oxobutanoate + 7,8-Diaminononanoate (R03231, EC 2.6.1.62). Catalysed by adenosylmethionine---8-amino-7-oxononanoate aminotransferase: bioA (IUA53_12450).
(4) 7,8-Diaminononanoate => Dethiobiotin. ATP + 7,8-Diaminononanoate + CO2 <=> ADP + Orthophosphate + Dethiobiotin (R03182, EC 6.3.3.3). Catalysed by dethiobiotin synthetase: bioD (IUA53_12430).
(5) Dethiobiotin => Biotin. Dethiobiotin + Sulfur donor + 2 S-Adenosyl-L-methionine + 2 e- + 2 H+ <=> Biotin + 2 L-Methionine + 2 5'-Deoxyadenosine (R01078, EC 2.8.1.6). Catalysed by biotin synthase: bioB (IUA53_12445).

Reaction sequence 2 (genes listed for only part of it):
(1) Malonyl-[acyl-carrier protein] => Malonyl-[acp] methyl ester. Reaction R09543.
(2) Malonyl-[acp] methyl ester => 3-Ketoglutaryl-[acp] methyl ester. Malonyl-[acp] methyl ester + Malonyl-[acyl-carrier protein] <=> 3-Ketoglutaryl-[acp] methyl ester + CO2 + Acyl-carrier protein (R10115, EC 2.3.1.179, 2.3.1.41). Catalysed by 3-oxoacyl-[acyl-carrier-protein] synthase I: fabB (IUA53_07170); 3-oxoacyl-[acyl-carrier-protein] synthase II: fabF (IUA53_10920).
(3) 3-Ketoglutaryl-[acp] methyl ester => 3-Hydroxyglutaryl-[acp] methyl ester. 3-Ketoglutaryl-[acp] methyl ester + NADPH + H+ <=> 3-Hydroxyglutaryl-[acp] methyl ester + NADP+ (R10116, EC 1.1.1.100). Catalysed by 3-oxoacyl-[acyl-carrier protein] reductase: IUA53_03670, fabG (IUA53_10930), IUA53_15005.
(4) 3-Hydroxyglutaryl-[acp] methyl ester => Enoylglutaryl-[acp] methyl ester. 3-Hydroxyglutaryl-[acp] methyl ester <=> Enoylglutaryl-[acp] methyl ester + H2O (R10117, EC 4.2.1.59). Catalysed by 3-hydroxyacyl-[acyl-carrier-protein] dehydratase: fabZ (IUA53_15250).
(5) Enoylglutaryl-[acp] methyl ester => Glutaryl-[acp] methyl ester. Reaction R10118.
(6) Glutaryl-[acp] methyl ester => 3-Ketopimeloyl-[acp] methyl ester. Glutaryl-[acp] methyl ester + Malonyl-[acyl-carrier protein] <=> 3-Ketopimeloyl-[acp] methyl ester + CO2 + Acyl-carrier protein (R10119, EC 2.3.1.179, 2.3.1.41). Catalysed by 3-oxoacyl-[acyl-carrier-protein] synthase I: fabB; 3-oxoacyl-[acyl-carrier-protein] synthase II: fabF.
(7) 3-Ketopimeloyl-[acp] methyl ester => 3-Hydroxypimeloyl-[acp] methyl ester. 3-Ketopimeloyl-[acp] methyl ester + NADPH + H+ <=> 3-Hydroxypimeloyl-[acp] methyl ester + NADP+ (R10120, EC 1.1.1.100). Catalysed by 3-oxoacyl-[acyl-carrier protein] reductase: IUA53_03670, fabG, IUA53_15005.
(8) 3-Hydroxypimeloyl-[acp] methyl ester => Enoylpimeloyl-[acp] methyl ester. 3-Hydroxypimeloyl-[acp] methyl ester <=> Enoylpimeloyl-[acp] methyl ester + H2O (R10121, EC 4.2.1.59). Catalysed by 3-hydroxyacyl-[acyl-carrier-protein] dehydratase: fabZ.
(9) Enoylpimeloyl-[acp] methyl ester => Pimeloyl-[acyl-carrier protein] methyl ester. Reaction R10122.
(10) Pimeloyl-[acyl-carrier protein] methyl ester => Pimeloyl-[acyl-carrier protein]. Pimeloyl-[acyl-carrier protein] methyl ester + H2O <=> Pimeloyl-[acyl-carrier protein] + Methanol (R09725, EC 3.1.1.85). Catalysed by pimeloyl-[acyl-carrier protein] methyl ester esterase: bioH (IUA53_19690).

Further reactions:
* 8-Amino-7-(carboxyamino)nonanoate => Dethiobiotin. 8-Amino-7-(carboxyamino)nonanoate + ATP <=> Dethiobiotin + ADP + Orthophosphate (R12934, EC 6.3.3.3). Catalysed by dethiobiotin synthetase: bioD.
* Biotin => Biotinyl-5'-AMP. ATP + Biotin <=> Diphosphate + Biotinyl-5'-AMP (R01074, EC 6.3.4.15). Catalysed by BirA family transcriptional regulator, biotin operon repressor / biotin---[acetyl-CoA-carboxylase] ligase: birA (IUA53_02800).
* Biotinyl-5'-AMP => Holo-[carboxylase]. Biotinyl-5'-AMP + Apo-[carboxylase] <=> AMP + Holo-[carboxylase] (R05145, EC 6.3.4.15). Catalysed by BirA family transcriptional regulator, biotin operon repressor / biotin---[acetyl-CoA-carboxylase] ligase: birA.

The pathway described above: Biotin metabolism - Alteromonas sp. B31-7
KEGG pathway altb00780
Class: Metabolism > Metabolism of cofactors and vitamins

Modules complete in this genome:
* Biotin biosynthesis, pimeloyl-ACP/CoA => biotin (M00123)
